superpathway of glycol metabolism and degradation in an organism or community that the file does not name
Subsystem of Model Exported from COBRA Toolbox (duartetorreserick/Genome-scale_metabolic_reconstruction), a genome-scale metabolic model of an organism or community that the file does not name. It holds 3 reactions and 5 genes.
The model file names no subsystems; reactions are grouped by the subsystem or pathway that their identifiers have in BiGG, VMH, KEGG or MetaCyc, so a group may be only a fragment of its pathway.

reaction | equation | compartment | EC | gene rule | PMID
(R)-Glycerate:NAD+ oxidoreductase | NAD+ + (R)-glycerate <-> H+ + NADH + tartronate semialdehyde | cytosol | 1.1.1.- | G_PHVUL.002G249900 [PHVUL.002G249900] or G_PHVUL.002G308500 [PHVUL.002G308500] | -
Glycolate dehydrogenase | glycolate + an oxidized electron carrier <-> a reduced two electron carrier + glyoxylate | cytosol | 1.1.99.14 | G_PHVUL.001G199000 [PHVUL.001G199000] | -
L-Malate glyoxylate-lyase (CoA-acetylating) | H2O + acetyl-CoA + glyoxylate -> H+ + coenzyme A + (S)-malate | cytosol | 2.3.3.9 | G_PHVUL.003G209101 [PHVUL.003G209101] or G_PHVUL.003G209200 [PHVUL.003G209200] | -

Genes: G_PHVUL.002G249900, G_PHVUL.002G308500, G_PHVUL.003G209101, G_PHVUL.003G209200, G_PHVUL.001G199000